# Cardiolipin Biosynthesis CL(16:0/22:5(4Z,7Z,10Z,13Z,16Z)/18:1(11Z)/18:1(9Z)) (SMP0077556, PW078572)

Organism: Bos taurus
Category: Metabolic

## Reactions
1. NADH + Dihydroxyacetone phosphate + Hydrogen Ion => NAD + Glycerol 3-phosphate; enzyme: Glycerol-3-phosphate dehydrogenase [NAD(+)], cytoplasmic (GPD1)
2. Palmityl-CoA + Glycerol 3-phosphate => Coenzyme A + LPA(16:0/0:0); enzyme: Dihydroxyacetone phosphate acyltransferase (GNPAT)
3. Osbondoyl-CoA + LPA(16:0/0:0) => Coenzyme A + PA(16:0/22:5(4Z,7Z,10Z,13Z,16Z)); enzyme: 1-acyl-sn-glycerol-3-phosphate acyltransferase delta (AGPAT4)
4. Transport: PA(16:0/22:5(4Z,7Z,10Z,13Z,16Z)) [Mitochondrial Outer Membrane] => PA(16:0/22:5(4Z,7Z,10Z,13Z,16Z)) [Mitochondrial Inner Membrane]
5. PA(16:0/22:5(4Z,7Z,10Z,13Z,16Z)) + Cytidine triphosphate => CDP-DG(16:0/22:5(4Z,7Z,10Z,13Z,16Z)) + Pyrophosphate; enzyme: Phosphatidate cytidylyltransferase 2 (CDS2); EC 2.7.7.41
6. CDP-DG(16:0/22:5(4Z,7Z,10Z,13Z,16Z)) + Glycerol 3-phosphate => Cytidine monophosphate + PGP(16:0/22:5(4Z,7Z,10Z,13Z,16Z)); enzyme: CDP-diacylglycerol--glycerol-3-phosphate 3-phosphatidyltransferase, mitochondrial (PGS1); EC 2.7.8.5
7. Water + PGP(16:0/22:5(4Z,7Z,10Z,13Z,16Z)) => PG(16:0/22:5(4Z,7Z,10Z,13Z,16Z)) + Phosphate; enzyme: Protein tyrosine phosphatase, mitochondrial 1 (PTPMT1)
8. CDP-DG(18:1(11Z)/18:1(9Z)) + PG(16:0/22:5(4Z,7Z,10Z,13Z,16Z)) => Cytidine monophosphate + CL(16:0/22:5(4Z,7Z,10Z,13Z,16Z)/18:1(11Z)/18:1(9Z)); enzyme: CRLS1 protein (CRLS1)

## Linked pathways
Glycolysis via Dihydroxyacetone phosphate

## Proteins
Glycerol-3-phosphate dehydrogenase [NAD(+)], cytoplasmic (GPD1, Q5EA88); Phosphatidate cytidylyltransferase 2 (CDS2, A0JNC1); Dihydroxyacetone phosphate acyltransferase (GNPAT, A4IF87); CDP-diacylglycerol--glycerol-3-phosphate 3-phosphatidyltransferase, mitochondrial (PGS1, Q2KJ28); CRLS1 protein (CRLS1, A5PJS7); Protein tyrosine phosphatase, mitochondrial 1 (PTPMT1, Q2NKZ7); 1-acyl-sn-glycerol-3-phosphate acyltransferase delta (AGPAT4, Q5E9R2)

## Metabolites
CDP-DG(16:0/22:5(4Z,7Z,10Z,13Z,16Z)); CDP-DG(18:1(11Z)/18:1(9Z)); CL(16:0/22:5(4Z,7Z,10Z,13Z,16Z)/18:1(11Z)/18:1(9Z)); Coenzyme A; Cytidine monophosphate; Cytidine triphosphate; Dihydroxyacetone phosphate; Glycerol 3-phosphate; Hydrogen Ion; LPA(16:0/0:0); NAD; NADH; Osbondoyl-CoA; PA(16:0/22:5(4Z,7Z,10Z,13Z,16Z)); PG(16:0/22:5(4Z,7Z,10Z,13Z,16Z)); PGP(16:0/22:5(4Z,7Z,10Z,13Z,16Z)); Palmityl-CoA; Phosphate; Pyrophosphate; Water

## Summary
Cardiolipin (CL) is an important component of the inner mitochondrial membrane where it constitutes about 20% of the total lipid composition. It is essential for the optimal function of numerous enzymes that are involved in mitochondrial energy metabolism. (Wikipedia) Cardiolipin biosynthesis occurs mainly in the mitochondria, but there also exists an alternative synthesis route for CDP-diacylglycerol that takes place in the endoplasmic reticulum. This second route may supplement this pathway. All membrane-localized enzymes are coloured dark green in the image. First, dihydroxyacetone phosphate (or glycerone phosphate) from glycolysis is used by the cytosolic enzyme glycerol-3-phosphate dehydrogenase [NAD(+)] to synthesize sn-glycerol 3-phosphate. Second, the mitochondrial outer membrane enzyme glycerol-3-phosphate acyltransferase esterifies an acyl-group to the sn-1 position of sn-glycerol 3-phosphate to form 1-acyl-sn-glycerol 3-phosphate (lysophosphatidic acid or LPA). Third, the enzyme 1-acyl-sn-glycerol-3-phosphate acyltransferase converts LPA into phosphatidic acid (PA or 1,2-diacyl-sn-glycerol 3-phosphate) by esterifying an acyl-group to the sn-2 position of the glycerol backbone. PA is then transferred to the inner mitochondrial membrane to continue cardiolipin synthesis. Fourth, magnesium-dependent phosphatidate cytidylyltransferase catalyzes the conversion of PA into CDP-diacylglycerol. Fifth, CDP-diacylglycerol--glycerol-3-phosphate 3-phosphatidyltransferase synthesizes phosphatidylglycerophosphate (PGP). Sixth, phosphatidylglycerophosphatase and protein-tyrosine phosphatase dephosphorylates PGP to form phosphatidylglycerol (PG). Last, cardiolipin synthase catalyzes the synthesis of cardiolipin by transferring a phosphatidyl group from a second CDP-diacylglycerol to PG. It requires a divalent metal cation cofactor.